Pyrimidine metabolism in an organism or community that the file does not name
Subsystem of Skeletal Muscle ['T1(81405)'] (ACabbia/tissueModels-distance), a genome-scale metabolic model of an organism or community that the file does not name. It holds 3 reactions and 3 genes.
The model file names no subsystems; reactions are grouped by the subsystem or pathway that their identifiers have in BiGG, VMH, KEGG or MetaCyc, so a group may be only a fragment of its pathway.

reaction | equation | compartment | EC | gene rule | PMID
CYTK1n: cytidylate kinase (CMP),nuclear | ATP(4-) + CMP(2-) <=> ADP(3-) + CDP(3-) | nucleus | 2.7.4.14, 2.7.4.25 | HGNC:18170 | -
DUTPDPm: dUTP diphosphatase | dUTP + H2O => dUMP(2-) + H+ + diphosphate(3-) | mitochondrion | 3.6.1.-, 3.6.1.23, 3.6.1.9 | HGNC:3078 or HGNC:6176 | -
DUTPDPn: dUTP diphosphatase, nuclear | dUTP + H2O => dUMP(2-) + H+ + diphosphate(3-) | nucleus | 3.6.1.-, 3.6.1.23, 3.6.1.9 | HGNC:3078 | -

Genes: HGNC:18170, HGNC:3078, HGNC:6176